One subsystem of 525284.18 (emmamglass/bacterialvaginosis_interactions), a genome-scale metabolic model of Gardnerella vaginalis ATCC 14019: 4 reactions and 1 gene.
The model file names no subsystems; reactions are grouped by the subsystem or pathway that their identifiers have in BiGG, VMH, KEGG or MetaCyc, so a group may be only a fragment of its pathway.
Identifiers like metg:HT051_02635 are KEGG genes, often of other species, which seem to stand in for this genome's matching genes.

- Glycochenodeoxycholate + H2O ⇌ Chenodiol + Glycine in the cytosol. Glycochenodeoxycholate amidohydrolase (EC 3.5.1.24), encoded by metg:HT051_02635.
- Glycocholate + H2O ⇌ Cholate + Glycine in the cytosol. Glycocholate amidohydrolase (EC 3.5.1.24), encoded by metg:HT051_02635.
- Taurocholate + H2O ⇌ Taurine + Cholate in the cytosol. Taurocholate amidohydrolase (EC 3.5.1.24), encoded by metg:HT051_02635.
- Taurochenodeoxycholate + H2O ⇌ Taurine + Chenodiol in the cytosol. chenodeoxycholoyltaurine amidohydrolase (EC 3.5.1.24, 3.5.1.74), encoded by metg:HT051_02635.

Subsystem: Primary bile acid biosynthesis